Phenylalanine, tyrosine and tryptophan biosynthesis - Xanthomonas citri pv. citri NT17
KEGG pathway xcn00400
Organism: Xanthomonas citri pv. citri NT17 (Prokaryotes > Bacteria > other Gammaproteobacteria > Xanthomonas)
Genes are placed on KEGG's reference pathway by orthology. The organism may not use every step.
Class: Metabolism > Amino acid metabolism

## Shikimate pathway, phosphoenolpyruvate + erythrose-4P => chorismate (module M00022, complete in this genome)
1) Phosphoenolpyruvate + D-Erythrose 4-phosphate => 2-Dehydro-3-deoxy-D-arabino-heptonate 7-phosphate. Phosphoenolpyruvate + D-Erythrose 4-phosphate + H2O <=> 2-Dehydro-3-deoxy-D-arabino-heptonate 7-phosphate + Orthophosphate (R01826, EC 2.5.1.54). Catalysed by 3-deoxy-7-phosphoheptulonate synthase: J169_00663, J169_01123.
2) 2-Dehydro-3-deoxy-D-arabino-heptonate 7-phosphate => 3-Dehydroquinate. 2-Dehydro-3-deoxy-D-arabino-heptonate 7-phosphate <=> 3-Dehydroquinate + Orthophosphate (R03083, EC 4.2.3.4). Catalysed by 3-dehydroquinate synthase: J169_03195.
3) 3-Dehydroquinate <=> 3-Dehydroshikimate. 3-Dehydroquinate <=> 3-Dehydroshikimate + H2O (R03084, EC 4.2.1.10). Catalysed by 3-dehydroquinate dehydratase I: J169_04380; 3-dehydroquinate dehydratase II: J169_00650.
4) 3-Dehydroshikimate <=> Shikimate. Shikimate + NADP+ <=> 3-Dehydroshikimate + NADPH + H+ (R02413, EC 1.1.1.25). Catalysed by shikimate dehydrogenase: J169_04209.
5) Shikimate => Shikimate 3-phosphate. ATP + Shikimate <=> ADP + Shikimate 3-phosphate (R02412, EC 2.7.1.71). Catalysed by shikimate kinase: J169_03194.
6) Shikimate 3-phosphate <=> 5-O-(1-Carboxyvinyl)-3-phosphoshikimate. Phosphoenolpyruvate + Shikimate 3-phosphate <=> Orthophosphate + 5-O-(1-Carboxyvinyl)-3-phosphoshikimate (R03460, EC 2.5.1.19). Catalysed by 3-phosphoshikimate 1-carboxyvinyltransferase: J169_01800.
7) 5-O-(1-Carboxyvinyl)-3-phosphoshikimate => Chorismate. 5-O-(1-Carboxyvinyl)-3-phosphoshikimate <=> Chorismate + Orthophosphate (R01714, EC 4.2.3.5). Catalysed by chorismate synthase: J169_02905.

## Tryptophan biosynthesis, chorismate => tryptophan (module M00023, complete in this genome)
1) Chorismate => Anthranilate. Chorismate + Ammonia <=> Anthranilate + Pyruvate + H2O (R00985, EC 4.1.3.27). Catalysed by anthranilate synthase component I: J169_00595; anthranilate synthase component II: J169_00597. Alternatively: Chorismate + L-Glutamine <=> Anthranilate + Pyruvate + L-Glutamate (R00986, EC 4.1.3.27). Catalysed by anthranilate synthase component I: J169_00595; anthranilate synthase component II: J169_00597.
2) Anthranilate <=> N-(5-Phospho-D-ribosyl)anthranilate. N-(5-Phospho-D-ribosyl)anthranilate + Diphosphate <=> Anthranilate + 5-Phospho-alpha-D-ribose 1-diphosphate (R01073, EC 2.4.2.18). Catalysed by anthranilate phosphoribosyltransferase: J169_00599.
3) N-(5-Phospho-D-ribosyl)anthranilate <=> 1-(2-Carboxyphenylamino)-1-deoxy-D-ribulose 5-phosphate (R03509, EC 5.3.1.24). Catalysed by phosphoribosylanthranilate isomerase: J169_02898.
4) 1-(2-Carboxyphenylamino)-1-deoxy-D-ribulose 5-phosphate <=> Indoleglycerol phosphate. 1-(2-Carboxyphenylamino)-1-deoxy-D-ribulose 5-phosphate <=> Indoleglycerol phosphate + CO2 + H2O (R03508, EC 4.1.1.48). Catalysed by indole-3-glycerol phosphate synthase: J169_00600.
5) Indoleglycerol phosphate <=> L-Tryptophan. L-Serine + Indoleglycerol phosphate <=> L-Tryptophan + D-Glyceraldehyde 3-phosphate + H2O (R02722, EC 4.2.1.20). Catalysed by tryptophan synthase alpha chain: J169_02894; tryptophan synthase beta chain: J169_02896.

## Phenylalanine biosynthesis, chorismate => phenylpyruvate => phenylalanine (module M00024, complete in this genome)
1) Chorismate <=> Prephenate (R01715, EC 5.4.99.5). Catalysed by chorismate mutase: J169_03829; chorismate mutase / prephenate dehydratase: J169_01799.
2) Prephenate => Phenylpyruvate. Prephenate <=> Phenylpyruvate + H2O + CO2 (R01373, EC 4.2.1.51, 4.2.1.91). Catalysed by cyclohexadienyl dehydratase: J169_00715; chorismate mutase / prephenate dehydratase: J169_01799.
3) Phenylpyruvate <=> L-Phenylalanine. L-Phenylalanine + 2-Oxoglutarate <=> Phenylpyruvate + L-Glutamate (R00694, EC 2.6.1.57, 2.6.1.9). Catalysed by histidinol-phosphate aminotransferase: J169_01777, J169_03605, J169_01983; aromatic-amino-acid transaminase: J169_00235.

## Tyrosine biosynthesis, chorismate => HPP => tyrosine (module M00025, complete in this genome)
1) Chorismate <=> Prephenate. Reaction R01715 (J169_03829, J169_01799), as in step 1 of module M00024.
2) Prephenate <=> 3-(4-Hydroxyphenyl)pyruvate. Prephenate + NAD+ <=> 3-(4-Hydroxyphenyl)pyruvate + CO2 + NADH + H+ (R01728, EC 1.3.1.12). Catalysed by prephenate dehydrogenase: J169_01672.
3) 3-(4-Hydroxyphenyl)pyruvate <=> L-Tyrosine. L-Tyrosine + 2-Oxoglutarate <=> 3-(4-Hydroxyphenyl)pyruvate + L-Glutamate (R00734, EC 2.6.1.57, 2.6.1.9). Catalysed by histidinol-phosphate aminotransferase: J169_01777, J169_03605, J169_01983; aromatic-amino-acid transaminase: J169_00235.

## Further reactions
  Prephenate => L-Arogenate. Oxaloacetate + L-Arogenate <=> L-Aspartate + Prephenate (R01731, EC 2.6.1.57). Catalysed by aromatic-amino-acid transaminase: J169_00235.
  L-Arogenate => L-Phenylalanine. L-Arogenate <=> L-Phenylalanine + H2O + CO2 (R00691, EC 4.2.1.51, 4.2.1.91). Catalysed by cyclohexadienyl dehydratase: J169_00715; chorismate mutase / prephenate dehydratase: J169_01799.
  Chorismate => 3-Hydroxybenzoate. Chorismate <=> 3-Hydroxybenzoate + Pyruvate (R10597, EC 4.1.3.45). Catalysed by chorismate lyase / 3-hydroxybenzoate synthase: J169_04279.
  Indoleglycerol phosphate <=> Indole. Indoleglycerol phosphate <=> Indole + D-Glyceraldehyde 3-phosphate (R02340, EC 4.2.1.20). Catalysed by tryptophan synthase alpha chain: J169_02894; tryptophan synthase beta chain: J169_02896.
  Indole => L-Tryptophan. L-Serine + Indole <=> L-Tryptophan + H2O (R00674, EC 4.2.1.20). Catalysed by tryptophan synthase alpha chain: J169_02894; tryptophan synthase beta chain: J169_02896.
  L-Phenylalanine => L-Tyrosine. Tetrahydrobiopterin + L-Phenylalanine + Oxygen <=> Dihydrobiopterin + L-Tyrosine + H2O (R01795, EC 1.14.16.1). Catalysed by phenylalanine-4-hydroxylase: J169_00286.

## Modules complete in this genome
  Shikimate pathway, phosphoenolpyruvate + erythrose-4P => chorismate (M00022)
  Tryptophan biosynthesis, chorismate => tryptophan (M00023)
  Phenylalanine biosynthesis, chorismate => phenylpyruvate => phenylalanine (M00024)
  Tyrosine biosynthesis, chorismate => HPP => tyrosine (M00025)
